Vitamin B12 metabolism in Escherichia coli MP021017 4
Subsystem of AGORA2 Escherichia coli MP021017 4, a genome-scale metabolic model of Escherichia coli MP021017 4, version 2.01. It holds 21 reactions and 14 genes.

reaction | equation | compartment | EC | gene rule | PMID
adenosylcobinamide amidohydrolase | adenosyl-cobyric acid + 1-Aminopropan-2-ol <-> Adenosyl cobinamide + H2O | cytosol | 3.5.1.90 | WP_001300506.1 | -
Adenosyl cobinamide kinase | Adenosyl cobinamide + ATP -> Adenosyl cobinamide phosphate + ADP + H+ | cytosol | 2.7.1.156 | ECMP0210174_RS12065 or (ECMP0210174_RS01335 or WP_001408196.1) | -
Adenosyl cobinamide phosphate guanyltransferase | Adenosyl cobinamide phosphate + GTP + H+ -> Adenosine-GDP-cobinamide + Diphosphate | cytosol | 2.7.1.156 | 1116060.3.2373_35.peg | -
Adenosylcobalamin 5-phosphate synthase | Adenosine-GDP-cobinamide + N1-(alpha-D-ribosyl)-5,6-dimethylbenzimidazole -> Adenosylcobalamin + GMP + H+ | cytosol | 3.1.3.73 | 1116060.3.2372_37.peg | -
cob(I)alamin adenosyltransferase | ATP + Cob(I)alamin + H+ <-> Adenosylcobalamin + triphosphate(5-) | cytosol | 2.5.1.17 | - | -
Cobinamide adenyltransferase | ATP + Cobinamide + H+ <-> Adenosyl cobinamide + triphosphate(5-) | cytosol | 2.5.1.17 | ECMP0210174_RS07495 | -
Adenosyl cobinamide kinase (GTP) | Adenosyl cobinamide + GTP -> Adenosyl cobinamide phosphate + GDP + H+ | cytosol | 2.7.1.156 | ECMP0210174_RS12065 or (ECMP0210174_RS01335 or WP_001408196.1) | -
adenosylcobinamide-phosphate synthase | adenosyl-cobyric acid + 1-Aminopropan-2-ol + ATP -> Adenosyl cobinamide + ADP + H+ + phosphate | cytosol | 6.3.1.10 | 1116060.3.1288.peg | -
adenosylcobinamide-phosphate synthase | adenosyl-cobyric acid + D-1-Aminopropan-2-ol O-phosphate + ATP -> Adenosyl cobinamide phosphate + ADP + H+ + phosphate | cytosol | 6.3.1.10 | 1116060.3.1288.peg | -
precorrin-4 C11-methyltransferase | S-Adenosyl-L-methionine + cobalt-precorrin 4 -> S-Adenosyl-L-homocysteine + cobalt-precorrin 5 + H+ | cytosol | 2.1.1.133 | - | -
S adenosyl L methionine precorrin 1 C methyltransferase | S-Adenosyl-L-methionine + Precorrin 1 <-> S-Adenosyl-L-homocysteine + dihydrosirohydrochlorin | cytosol | - | ECMP0210174_RS19715 | -
S adenosyl L methionine uroporphyrinogen III C methyltransferase | S-Adenosyl-L-methionine + Uroporphyrinogen III <-> S-Adenosyl-L-homocysteine + H+ + Precorrin 1 | cytosol | - | ECMP0210174_RS19715 | -
sirohydrochlorin dehydrogenase (NAD) | dihydrosirohydrochlorin + NAD+ -> H+ + NADH + sirohydrochlorin | cytosol | 1.3.1.76, 2.1.1.107 | 1116060.3.3904_1.peg or 1116060.3.3904_1.peg | -
sirohydrochlorin ferrochelatase | Fe2+ + sirohydrochlorin -> 3 H+ + Siroheme | cytosol | 2.1.1.107, 1.3.1.76, 4.99.1.4 | ECMP0210174_RS19715 | -
precorrin-5 C1-methyltransferase | S-Adenosyl-L-methionine + cobalt-precorrin 5 + H2O -> Acetaldehyde + S-Adenosyl-L-homocysteine + cobalt-precorrin 6 + H+ | cytosol | 2.1.1.- | - | -
Oxygen Independent coproporphyrinogen-III oxidase | 2 S-Adenosyl-L-methionine + Coproporphyrinogen III -> 2 CO2 + 2 5-Deoxyadenosine + 2 L-methionine + Protoporphyrinogen IX | cytosol | 1.3.99.22 | ECMP0210174_RS22735 | -
protoporphyrinogen oxidase (anaerobic) | 3 Fumarate + Protoporphyrinogen IX -> Protoporphyrin + 3 Succinate | cytosol | 1.3.3.4 | ECMP0210174_RS22660 | -
cob(II)yrinic acid a,c-diamide reductase | 2 Cob(II)yrinate a,c diamide + NADH -> 2 Cob(I)yrinate a,c diamide + H+ + NAD+ | cytosol | 1.16.8.1 | - | -
cob(I)yrinic acid a,c-diamide adenosyltransferase | ATP + Cob(I)yrinate a,c diamide + H+ -> Adenosyl cobyrinate diamide + triphosphate(5-) | cytosol | 2.5.1.17 | 1116060.3.1475_29.peg | -
L threonine kinase | ATP + L-threonine -> ADP + H+ + L-Threonine O-3-phosphate | cytosol | 2.7.1.177 | - | -
alpha-ribazole 5-phosphate phosphatase | N1-(5-Phospho-alpha-D-ribosyl)-5,6-dimethylbenzimidazole + H2O -> phosphate + N1-(alpha-D-ribosyl)-5,6-dimethylbenzimidazole | cytosol | 3.1.3.- | ECMP0210174_RS03800 | -

Genes: 1116060.3.2373_35.peg, WP_001300506.1, 1116060.3.1288.peg, ECMP0210174_RS12065, ECMP0210174_RS01335, WP_001408196.1, 1116060.3.2372_37.peg, ECMP0210174_RS07495, ECMP0210174_RS22735, 1116060.3.1475_29.peg, ECMP0210174_RS19715, ECMP0210174_RS22660, ECMP0210174_RS03800, 1116060.3.3904_1.peg